A KEGG organism pathway
Organism: Yersinia ruckeri Big Creek 74 (serotype O2) (Prokaryotes > Bacteria > Enterobacteria > Yersinia)
Genes are placed on KEGG's reference pathway by orthology. The organism may not use every step.

Reactions
- Trinitrotoluene => 4-Hydroxylamino-2,6-dinitrotoluene. Trinitrotoluene + 2 NADPH + 2 H+ <=> 4-Hydroxylamino-2,6-dinitrotoluene + 2 NADP+ + H2O (R08014, EC 1.-.-.-). Catalysed by N-ethylmaleimide reductase: UGYR_02235.
- Trinitrotoluene => 4-Hydroxylamino-2,6-dinitrotoluene. Trinitrotoluene + 2 NADH + 2 H+ <=> 4-Hydroxylamino-2,6-dinitrotoluene + 2 NAD+ + H2O (R08017, EC 1.-.-.-). Catalysed by N-ethylmaleimide reductase: UGYR_02235.
- Trinitrotoluene => 2-Hydroxylamino-4,6-dinitrotoluene. Trinitrotoluene + 2 NADH + 2 H+ <=> 2-Hydroxylamino-4,6-dinitrotoluene + 2 NAD+ + H2O (R08042, EC 1.-.-.-). Catalysed by N-ethylmaleimide reductase: UGYR_02235.

The pathway described above: Nitrotoluene degradation - Yersinia ruckeri Big Creek 74 (serotype O2)
KEGG pathway yrb00633
Class: Metabolism > Xenobiotics biodegradation and metabolism
